Pathway: Fatty acid degradation - Escherichia coli O103:H2 12009 (EHEC)
KEGG pathway eoh00071
Organism: Escherichia coli O103:H2 12009 (EHEC) (Prokaryotes > Bacteria > Enterobacteria > Escherichia)
The steps and any description are KEGG's general ones. This genome's genes are matched to them by orthology.
Class: Metabolism > Lipid metabolism

## beta-Oxidation (module M00087, complete in this genome)
1. Palmitoyl-CoA => trans-Hexadec-2-enoyl-CoA. Palmitoyl-CoA + FAD <=> trans-Hexadec-2-enoyl-CoA + FADH2 (R01279, EC 1.3.99.-). Catalysed by acyl-CoA dehydrogenase: fadE (ECO103_0237).
2. trans-Hexadec-2-enoyl-CoA <=> (S)-3-Hydroxyhexadecanoyl-CoA. (S)-3-Hydroxyhexadecanoyl-CoA <=> trans-Hexadec-2-enoyl-CoA + H2O (R04738, EC 4.2.1.17). Catalysed by enoyl-CoA hydratase: paaF (ECO103_1530); 3-hydroxyacyl-CoA dehydrogenase / enoyl-CoA hydratase / 3-hydroxybutyryl-CoA epimerase: yfcX (ECO103_2805); 3-hydroxyacyl-CoA dehydrogenase / enoyl-CoA hydratase / 3-hydroxybutyryl-CoA epimerase / enoyl-CoA isomerase: fadB (ECO103_4319).
3. (S)-3-Hydroxyhexadecanoyl-CoA <=> 3-Oxopalmitoyl-CoA. (S)-3-Hydroxyhexadecanoyl-CoA + NAD+ <=> 3-Oxopalmitoyl-CoA + NADH + H+ (R04737, EC 1.1.1.35). Catalysed by 3-hydroxyacyl-CoA dehydrogenase / enoyl-CoA hydratase / 3-hydroxybutyryl-CoA epimerase: yfcX; 3-hydroxyacyl-CoA dehydrogenase / enoyl-CoA hydratase / 3-hydroxybutyryl-CoA epimerase / enoyl-CoA isomerase: fadB.
4. 3-Oxopalmitoyl-CoA <=> Tetradecanoyl-CoA + Acetyl-CoA. Tetradecanoyl-CoA + Acetyl-CoA <=> CoA + 3-Oxopalmitoyl-CoA (R03991, EC 2.3.1.16). Catalysed by acetyl-CoA acyltransferase: fadA (ECO103_4320), yfcY (ECO103_2806).
5. Tetradecanoyl-CoA => trans-Tetradec-2-enoyl-CoA. Tetradecanoyl-CoA + FAD <=> trans-Tetradec-2-enoyl-CoA + FADH2 (R03990, EC 1.3.99.-). Catalysed by acyl-CoA dehydrogenase: fadE.
6. trans-Tetradec-2-enoyl-CoA <=> (S)-3-Hydroxytetradecanoyl-CoA. (S)-3-Hydroxytetradecanoyl-CoA <=> trans-Tetradec-2-enoyl-CoA + H2O (R04740, EC 4.2.1.17). Catalysed by enoyl-CoA hydratase: paaF; 3-hydroxyacyl-CoA dehydrogenase / enoyl-CoA hydratase / 3-hydroxybutyryl-CoA epimerase: yfcX; 3-hydroxyacyl-CoA dehydrogenase / enoyl-CoA hydratase / 3-hydroxybutyryl-CoA epimerase / enoyl-CoA isomerase: fadB.
7. (S)-3-Hydroxytetradecanoyl-CoA <=> 3-Oxotetradecanoyl-CoA. (S)-3-Hydroxytetradecanoyl-CoA + NAD+ <=> 3-Oxotetradecanoyl-CoA + NADH (R04739, EC 1.1.1.35). Catalysed by 3-hydroxyacyl-CoA dehydrogenase / enoyl-CoA hydratase / 3-hydroxybutyryl-CoA epimerase: yfcX; 3-hydroxyacyl-CoA dehydrogenase / enoyl-CoA hydratase / 3-hydroxybutyryl-CoA epimerase / enoyl-CoA isomerase: fadB.
8. 3-Oxotetradecanoyl-CoA <=> Lauroyl-CoA + Acetyl-CoA. Lauroyl-CoA + Acetyl-CoA <=> CoA + 3-Oxotetradecanoyl-CoA (R03858, EC 2.3.1.16). Catalysed by acetyl-CoA acyltransferase: fadA, yfcY.
9. Lauroyl-CoA => 2-trans-Dodecenoyl-CoA. Lauroyl-CoA + FAD <=> 2-trans-Dodecenoyl-CoA + FADH2 (R03857, EC 1.3.99.-). Catalysed by acyl-CoA dehydrogenase: fadE.
10. 2-trans-Dodecenoyl-CoA <=> (S)-3-Hydroxydodecanoyl-CoA. (S)-3-Hydroxydodecanoyl-CoA <=> 2-trans-Dodecenoyl-CoA + H2O (R04170, EC 4.2.1.17). Catalysed by enoyl-CoA hydratase: paaF; 3-hydroxyacyl-CoA dehydrogenase / enoyl-CoA hydratase / 3-hydroxybutyryl-CoA epimerase: yfcX; 3-hydroxyacyl-CoA dehydrogenase / enoyl-CoA hydratase / 3-hydroxybutyryl-CoA epimerase / enoyl-CoA isomerase: fadB.
11. (S)-3-Hydroxydodecanoyl-CoA <=> 3-Oxododecanoyl-CoA. (S)-3-Hydroxydodecanoyl-CoA + NAD+ <=> 3-Oxododecanoyl-CoA + NADH + H+ (R04741, EC 1.1.1.35). Catalysed by 3-hydroxyacyl-CoA dehydrogenase / enoyl-CoA hydratase / 3-hydroxybutyryl-CoA epimerase: yfcX; 3-hydroxyacyl-CoA dehydrogenase / enoyl-CoA hydratase / 3-hydroxybutyryl-CoA epimerase / enoyl-CoA isomerase: fadB.
12. 3-Oxododecanoyl-CoA <=> Decanoyl-CoA + Acetyl-CoA. Decanoyl-CoA + Acetyl-CoA <=> CoA + 3-Oxododecanoyl-CoA (R04742, EC 2.3.1.16). Catalysed by acetyl-CoA acyltransferase: fadA, yfcY.
13. Decanoyl-CoA => trans-Dec-2-enoyl-CoA. Decanoyl-CoA + FAD <=> trans-Dec-2-enoyl-CoA + FADH2 (R04754, EC 1.3.99.-). Catalysed by acyl-CoA dehydrogenase: fadE.
14. trans-Dec-2-enoyl-CoA <=> (S)-Hydroxydecanoyl-CoA. (S)-Hydroxydecanoyl-CoA <=> trans-Dec-2-enoyl-CoA + H2O (R04744, EC 4.2.1.17). Catalysed by enoyl-CoA hydratase: paaF; 3-hydroxyacyl-CoA dehydrogenase / enoyl-CoA hydratase / 3-hydroxybutyryl-CoA epimerase: yfcX; 3-hydroxyacyl-CoA dehydrogenase / enoyl-CoA hydratase / 3-hydroxybutyryl-CoA epimerase / enoyl-CoA isomerase: fadB.
15. (S)-Hydroxydecanoyl-CoA <=> 3-Oxodecanoyl-CoA. Reaction R04743. No gene is listed for this step.
16. 3-Oxodecanoyl-CoA <=> Octanoyl-CoA + Acetyl-CoA. Octanoyl-CoA + Acetyl-CoA <=> CoA + 3-Oxodecanoyl-CoA (R03778, EC 2.3.1.16). Catalysed by acetyl-CoA acyltransferase: fadA, yfcY.
17. Octanoyl-CoA => trans-Oct-2-enoyl-CoA. Octanoyl-CoA + FAD <=> trans-Oct-2-enoyl-CoA + FADH2 (R03777, EC 1.3.99.-). Catalysed by acyl-CoA dehydrogenase: fadE.
18. trans-Oct-2-enoyl-CoA <=> (S)-3-Hydroxyoctanoyl-CoA. (S)-3-Hydroxyoctanoyl-CoA <=> trans-Oct-2-enoyl-CoA + H2O (R04746, EC 4.2.1.17). Catalysed by enoyl-CoA hydratase: paaF; 3-hydroxyacyl-CoA dehydrogenase / enoyl-CoA hydratase / 3-hydroxybutyryl-CoA epimerase: yfcX; 3-hydroxyacyl-CoA dehydrogenase / enoyl-CoA hydratase / 3-hydroxybutyryl-CoA epimerase / enoyl-CoA isomerase: fadB.
19. (S)-3-Hydroxyoctanoyl-CoA <=> 3-Oxooctanoyl-CoA. (S)-3-Hydroxyoctanoyl-CoA + NAD+ <=> 3-Oxooctanoyl-CoA + NADH + H+ (R04745, EC 1.1.1.35). Catalysed by 3-hydroxyacyl-CoA dehydrogenase / enoyl-CoA hydratase / 3-hydroxybutyryl-CoA epimerase: yfcX; 3-hydroxyacyl-CoA dehydrogenase / enoyl-CoA hydratase / 3-hydroxybutyryl-CoA epimerase / enoyl-CoA isomerase: fadB.
20. 3-Oxooctanoyl-CoA <=> Hexanoyl-CoA + Acetyl-CoA. Hexanoyl-CoA + Acetyl-CoA <=> CoA + 3-Oxooctanoyl-CoA (R04747, EC 2.3.1.16). Catalysed by acetyl-CoA acyltransferase: fadA, yfcY.
21. Hexanoyl-CoA => trans-Hex-2-enoyl-CoA. Hexanoyl-CoA + FAD <=> trans-Hex-2-enoyl-CoA + FADH2 (R04751, EC 1.3.99.-). Catalysed by acyl-CoA dehydrogenase: fadE.
22. trans-Hex-2-enoyl-CoA <=> (S)-Hydroxyhexanoyl-CoA. (S)-Hydroxyhexanoyl-CoA <=> trans-Hex-2-enoyl-CoA + H2O (R04749, EC 4.2.1.17). Catalysed by enoyl-CoA hydratase: paaF; 3-hydroxyacyl-CoA dehydrogenase / enoyl-CoA hydratase / 3-hydroxybutyryl-CoA epimerase: yfcX; 3-hydroxyacyl-CoA dehydrogenase / enoyl-CoA hydratase / 3-hydroxybutyryl-CoA epimerase / enoyl-CoA isomerase: fadB.
23. (S)-Hydroxyhexanoyl-CoA <=> 3-Oxohexanoyl-CoA. (S)-Hydroxyhexanoyl-CoA + NAD+ <=> 3-Oxohexanoyl-CoA + NADH + H+ (R04748, EC 1.1.1.35). Catalysed by 3-hydroxyacyl-CoA dehydrogenase / enoyl-CoA hydratase / 3-hydroxybutyryl-CoA epimerase: yfcX; 3-hydroxyacyl-CoA dehydrogenase / enoyl-CoA hydratase / 3-hydroxybutyryl-CoA epimerase / enoyl-CoA isomerase: fadB.
24. 3-Oxohexanoyl-CoA <=> Butanoyl-CoA + Acetyl-CoA. Acetyl-CoA + Butanoyl-CoA <=> CoA + 3-Oxohexanoyl-CoA (R01177, EC 2.3.1.16, 2.3.1.9). Catalysed by acetyl-CoA C-acetyltransferase: yqeF (ECO103_3404); acetyl-CoA acyltransferase: fadA, yfcY.
25. Butanoyl-CoA => Crotonoyl-CoA. Butanoyl-CoA + FAD <=> FADH2 + Crotonoyl-CoA (R01175, EC 1.3.99.-). Catalysed by acyl-CoA dehydrogenase: fadE.
26. Crotonoyl-CoA <=> (S)-3-Hydroxybutanoyl-CoA. (S)-3-Hydroxybutanoyl-CoA <=> Crotonoyl-CoA + H2O (R03026, EC 4.2.1.17). Catalysed by enoyl-CoA hydratase: paaF; 3-hydroxyacyl-CoA dehydrogenase / enoyl-CoA hydratase / 3-hydroxybutyryl-CoA epimerase: yfcX; 3-hydroxyacyl-CoA dehydrogenase / enoyl-CoA hydratase / 3-hydroxybutyryl-CoA epimerase / enoyl-CoA isomerase: fadB.
27. (S)-3-Hydroxybutanoyl-CoA <=> Acetoacetyl-CoA. (S)-3-Hydroxybutanoyl-CoA + NAD+ <=> Acetoacetyl-CoA + NADH + H+ (R01975, EC 1.1.1.35). Catalysed by 3-hydroxyacyl-CoA dehydrogenase / enoyl-CoA hydratase / 3-hydroxybutyryl-CoA epimerase: yfcX; 3-hydroxyacyl-CoA dehydrogenase / enoyl-CoA hydratase / 3-hydroxybutyryl-CoA epimerase / enoyl-CoA isomerase: fadB.
28. Acetoacetyl-CoA <=> Acetyl-CoA. 2 Acetyl-CoA <=> CoA + Acetoacetyl-CoA (R00238, EC 2.3.1.16, 2.3.1.9). Catalysed by acetyl-CoA C-acetyltransferase: yqeF; acetyl-CoA acyltransferase: fadA, yfcY.

## Further reactions
  Hexadecanoic acid <=> Palmitoyl-CoA. ATP + Hexadecanoic acid + CoA <=> AMP + Palmitoyl-CoA + Diphosphate (R01280, EC 6.2.1.3). Catalysed by long-chain-fatty-acid---CoA ligase: fadD (ECO103_1994).
  (S)-3-Hydroxybutanoyl-CoA <=> (R)-3-Hydroxybutanoyl-CoA (R03276, EC 5.1.2.3). Catalysed by 3-hydroxyacyl-CoA dehydrogenase / enoyl-CoA hydratase / 3-hydroxybutyryl-CoA epimerase: yfcX; 3-hydroxyacyl-CoA dehydrogenase / enoyl-CoA hydratase / 3-hydroxybutyryl-CoA epimerase / enoyl-CoA isomerase: fadB.
  Acyl-carrier protein + Long-chain fatty acid <=> Long-chain acyl-[acyl-carrier protein]. ATP + Long-chain fatty acid + Acyl-carrier protein <=> AMP + Diphosphate + Long-chain acyl-[acyl-carrier protein] (R01406, EC 6.2.1.20). Catalysed by acyl-[acyl-carrier-protein]-phospholipid O-acyltransferase / long-chain-fatty-acid--[acyl-carrier-protein] ligase: aas (ECO103_3396).
  cis,cis-3,6-Dodecadienoyl-CoA <=> trans,cis-Lauro-2,6-dienoyl-CoA (R04756, EC 5.3.3.8). Catalysed by 3-hydroxyacyl-CoA dehydrogenase / enoyl-CoA hydratase / 3-hydroxybutyryl-CoA epimerase / enoyl-CoA isomerase: fadB.
  Primary alcohol <=> Aldehyde. Primary alcohol + NAD+ <=> Aldehyde + NADH + H+ (R00623, EC 1.1.1.1). Catalysed by S-(hydroxymethyl)glutathione dehydrogenase / alcohol dehydrogenase: frmA (ECO103_0338); acetaldehyde dehydrogenase / alcohol dehydrogenase: adhE (ECO103_1341); alcohol dehydrogenase, propanol-preferring: adhP (ECO103_1607); alcohol dehydrogenase: yiaY (ECO103_4645).
  Oxidized rubredoxin => Reduced rubredoxin. 2 Reduced rubredoxin + NAD+ + H+ <=> 2 Oxidized rubredoxin + NADH (R02000, EC 1.18.1.3). Catalysed by 3-phenylpropionate/trans-cinnamate dioxygenase ferredoxin reductase component: hcaD (ECO103_3062).

## Modules complete in this genome
  beta-Oxidation, acyl-CoA synthesis (M00086)
  beta-Oxidation (M00087)
